Glyoxylate and dicarboxylate metabolism in Listeria monocytogenes serotype 1/2a str. 10-1321
Subsystem of 1196191.3 (emmamglass/PATHGENN), a genome-scale metabolic model of Listeria monocytogenes serotype 1/2a str. 10-1321. It holds 7 reactions and 16 genes.
The model file names no subsystems; reactions are grouped by the subsystem or pathway that their identifiers have in BiGG, VMH, KEGG or MetaCyc, so a group may be only a fragment of its pathway.
Identifiers like lmn:LM5578_0074 are KEGG genes, often of other species, which seem to stand in for this genome's matching genes.

reaction | equation | compartment | EC | gene rule | PMID
rxn31381_c: CAT | 2 H2O2 -> 2 H2O + O2 | cytosol | 1.11.1.21, 1.11.1.6 | lmn:LM5578_0074 or rsa:RSal33209_0845 | -
rxn19763_c: Aminomethyltransferase | NAD + Glycine + Tetrahydrofolate <-> NADH + CO2 + NH3 + 5-10-Methylenetetrahydrofolate | cytosol | 1.4.4.2, 1.8.1.4, 2.1.2.10 | lmt:LMRG_00798 or lmn:LM5578_1511 or lmn:LM5578_1488 or lmo:lmo2425 or lmo:lmo1350 or lmo:lmo1055 | -
rxn01015_c: Hydroxypyruvate Aldose-Ketose-Isomerase | Hydroxypyruvate <-> Tartronate semialdehyde | cytosol | 5.3.1.22 | cohn:KCTCHS21_10200 | -
rxn35247_c: Phosphoglycolate Phosphatase, Glyoxysomal | 2-Phosphoglycolate + H2O -> Phosphate + Glycolate | cytosol | 3.1.3.18 | lsi:HN6_01249 or lwi:UE46_00685 | -
rxn34300_c: Glycolate dehydrogenase (NAD) | Glycolate + NAD <-> Glyoxalate + NADH + H+ | cytosol | 1.1.1.26, 1.1.1.29, 1.1.99.14 | kro:BVG79_p1000110 or lmn:LM5578_2936 | -
rxn18964_c: 2-Keto-4-Hydroxyglutaric Aldolase | 4-Hydroxy-2-oxoglutarate <-> Pyruvate + Glyoxalate | cytosol | 4.1.3.16, 4.1.3.42 | lmr:LMR479A_2079 | -
rxn33328_c: Nad+ Oxidoreductase | NAD + Formate -> NADH + CO2 | cytosol | 1.17.1.9, 1.2.1.2 | mff:MFFC18_30690 or lmn:LM5578_2783 | -